A KEGG organism pathway
Organism: Rhizobium etli CFN 42 (Prokaryotes > Bacteria > Alphaproteobacteria > Rhizobium)
The steps and any description are KEGG's general ones. This genome's genes are matched to them by orthology.

[Reaction sequence 1]
(1) L-Aspartate => 4-Phospho-L-aspartate. ATP + L-Aspartate <=> ADP + 4-Phospho-L-aspartate (R00480, EC 2.7.2.4). Catalysed by aspartate kinase: lysC (RHE_CH03758).
(2) 4-Phospho-L-aspartate => L-Aspartate 4-semialdehyde. L-Aspartate 4-semialdehyde + Orthophosphate + NADP+ <=> 4-Phospho-L-aspartate + NADPH + H+ (R02291, EC 1.2.1.11). Catalysed by aspartate-semialdehyde dehydrogenase: asd (RHE_CH04100).
(3) L-Aspartate 4-semialdehyde => (2S,4S)-4-Hydroxy-2,3,4,5-tetrahydrodipicolinate. L-Aspartate 4-semialdehyde + Pyruvate <=> (2S,4S)-4-Hydroxy-2,3,4,5-tetrahydrodipicolinate + H2O (R10147, EC 4.3.3.7). Catalysed by 4-hydroxy-tetrahydrodipicolinate synthase: dapAch3 (RHE_CH02792), dapAch1 (RHE_CH00606), dapAch2 (RHE_CH01381), dapAch4 (RHE_CH03149), RHE_CH03876, dapAb (RHE_PB00031), dapAf3 (RHE_PF00398), dapAf1 (RHE_PF00094), dapAf2 (RHE_PF00238).
(4) (2S,4S)-4-Hydroxy-2,3,4,5-tetrahydrodipicolinate => 2,3,4,5-Tetrahydrodipicolinate. 2,3,4,5-Tetrahydrodipicolinate + NAD+ + H2O <=> (2S,4S)-4-Hydroxy-2,3,4,5-tetrahydrodipicolinate + NADH + H+ (R04198, EC 1.17.1.8). Catalysed by 4-hydroxy-tetrahydrodipicolinate reductase: dapB2 (RHE_CH02593), dapB1 (RHE_CH00170). Alternatively: 2,3,4,5-Tetrahydrodipicolinate + NADP+ + H2O <=> (2S,4S)-4-Hydroxy-2,3,4,5-tetrahydrodipicolinate + NADPH + H+ (R04199, EC 1.17.1.8). Catalysed by 4-hydroxy-tetrahydrodipicolinate reductase: dapB2, dapB1.
(5) 2,3,4,5-Tetrahydrodipicolinate => N-Succinyl-2-L-amino-6-oxoheptanedioate. Succinyl-CoA + 2,3,4,5-Tetrahydrodipicolinate + H2O <=> CoA + N-Succinyl-2-L-amino-6-oxoheptanedioate (R04365, EC 2.3.1.117). Catalysed by 2,3,4,5-tetrahydropyridine-2,6-dicarboxylate N-succinyltransferase: dapD (RHE_CH00418).
(6) N-Succinyl-2-L-amino-6-oxoheptanedioate <=> N-Succinyl-LL-2,6-diaminoheptanedioate. N-Succinyl-LL-2,6-diaminoheptanedioate + 2-Oxoglutarate <=> N-Succinyl-2-L-amino-6-oxoheptanedioate + L-Glutamate (R04475, EC 2.6.1.17). Catalysed by acetylornithine/N-succinyldiaminopimelate aminotransferase: argD1 (RHE_CH00516).
(7) N-Succinyl-LL-2,6-diaminoheptanedioate => LL-2,6-Diaminoheptanedioate. N-Succinyl-LL-2,6-diaminoheptanedioate + H2O <=> Succinate + LL-2,6-Diaminoheptanedioate (R02734, EC 3.5.1.18). Catalysed by succinyl-diaminopimelate desuccinylase: dapE2 (RHE_CH00417).
(8) LL-2,6-Diaminoheptanedioate <=> meso-2,6-Diaminoheptanedioate (R02735, EC 5.1.1.7). Catalysed by diaminopimelate epimerase: dapF (RHE_CH03955).
(9) meso-2,6-Diaminoheptanedioate => L-Lysine. meso-2,6-Diaminoheptanedioate <=> L-Lysine + CO2 (R00451, EC 4.1.1.20). Catalysed by diaminopimelate decarboxylase: lysA (RHE_CH03797).

[Further reactions]
meso-2,6-Diaminoheptanedioate => UDP-N-acetylmuramoyl-L-alanyl-gamma-D-glutamyl-meso-2,6-diaminopimelate. ATP + UDP-N-acetylmuramoyl-L-alanyl-D-glutamate + meso-2,6-Diaminoheptanedioate <=> ADP + Orthophosphate + UDP-N-acetylmuramoyl-L-alanyl-gamma-D-glutamyl-meso-2,6-diaminopimelate (R02788, EC 6.3.2.13). Catalysed by UDP-N-acetylmuramoyl-L-alanyl-D-glutamate--2,6-diaminopimelate ligase: murE (RHE_CH02852).
UDP-N-acetylmuramoyl-L-alanyl-gamma-D-glutamyl-meso-2,6-diaminopimelate => UDP-N-acetylmuramoyl-L-alanyl-D-glutamyl-6-carboxy-L-lysyl-D-alanyl-D-alanine. ATP + UDP-N-acetylmuramoyl-L-alanyl-gamma-D-glutamyl-meso-2,6-diaminopimelate + D-Alanyl-D-alanine <=> ADP + Orthophosphate + UDP-N-acetylmuramoyl-L-alanyl-D-glutamyl-6-carboxy-L-lysyl-D-alanyl-D-alanine (R04617, EC 6.3.2.10). Catalysed by UDP-N-acetylmuramoyl-tripeptide--D-alanyl-D-alanine ligase: murF (RHE_CH02851).
L-Homoserine <=> L-Aspartate 4-semialdehyde. L-Homoserine + NAD+ <=> L-Aspartate 4-semialdehyde + NADH + H+ (R01773, EC 1.1.1.3). Catalysed by homoserine dehydrogenase: thrA (RHE_CH01878).
L-Homoserine <=> L-Aspartate 4-semialdehyde. L-Homoserine + NADP+ <=> L-Aspartate 4-semialdehyde + NADPH + H+ (R01775, EC 1.1.1.3). Catalysed by homoserine dehydrogenase: thrA.

The pathway described above: Lysine biosynthesis - Rhizobium etli CFN 42
KEGG pathway ret00300
Class: Metabolism > Amino acid metabolism

[Modules complete in this genome]
Lysine biosynthesis, succinyl-DAP pathway, aspartate => lysine (M00016)
